Peptidoglycan biosynthesis in Porphyromonas endodontalis (metagenomic species pangenome msp_1456c)
Subsystem of Gut microbiome atlas model msp_1456c, a genome-scale metabolic model of Porphyromonas endodontalis (metagenomic species pangenome msp_1456c). It holds 7 reactions.
The model file names no subsystems; reactions are grouped by the subsystem or pathway that their identifiers have in BiGG, VMH, KEGG or MetaCyc, so a group may be only a fragment of its pathway.

- ATP + Ala-Ala + UDP-N-acetylmuramoyl-L-alanyl-D-glutamyl-L-lysine => ADP + Phosphate + H+ + UDP-N-acetylmuramoyl-L-alanyl-D-glutamyl-L-lysyl-D-alanyl-D-alanine in the cytosol. UDP-N-acetylmuramoyl-L-alanyl-D-glutamyl-L-lysine:alanyl-D-alanine (EC 6.3.2.10), no gene assigned.
- ATP + Ala-Ala + UDP-N-acetylmuramoyl-L-alanyl-gamma-D-glutamyl-L-lysine => ADP + Phosphate + H+ + UDPMurAc(oyl-L-Ala-D-gamma-Glu-L-Lys-D-Ala-D-Ala) in the cytosol. UDP-N-acetylmuramoyl-L-alanyl-D-glutamyl-L-lysine:alanyl-D-alanine (EC 6.3.2.10), no gene assigned.
- Undecaprenylphosphate + UDPMurAc(oyl-L-Ala-D-gamma-Glu-L-Lys-D-Ala-D-Ala) <=> UMP + MurAc(oyl-L-Ala-D-gamma-Glu-L-Lys-D-Ala-D-Ala)-diphospho- undecaprenol in the cytosol. UDPMurAc(oyl-L-Ala-D-gamma-Glu-L-Lys-D-Ala-D-Ala):undecaprenyl- (EC 2.7.8.13), no gene assigned.
- Undecaprenylphosphate + UDP-N-acetylmuramoyl-L-alanyl-D-glutamyl-6-carboxy-L-lysyl-D-alanyl- D-alanine <=> UMP + Undecaprenyl-diphospho-N-acetylmuramoyl-L-alanyl-D-glutamyl-meso-2-6-diaminopimeloyl-D-alanyl-D-alanine in the cytosol. UDPMurAc(oyl-L-Ala-D-gamma-Glu-L-Lys-D-Ala-D-Ala):undecaprenyl- (EC 2.7.8.13), no gene assigned.
- UDP-N-acetylglucosamine + Undecaprenyl-diphospho-N-acetylmuramoyl-L-alanyl-D-glutamyl-meso-2-6-diaminopimeloyl-D-alanyl-D-alanine <=> UDP + Undecaprenyl-diphospho-N-acetylmuramoyl--N-acetylglucosamine-L-ala-D-glu-meso-2-6-diaminopimeloyl-D-ala-D-ala in the cytosol. UDP-N-acetylglucosamine-N-acetylmuramyl-(pentapeptide)pyrophosphoryl-undecaprenol N-acetylglucosamine transferase (EC 2.4.1.227), no gene assigned.
- UDP-N-acetylglucosamine + MurAc(oyl-L-Ala-D-gamma-Glu-L-Lys-D-Ala-D-Ala)-diphospho- undecaprenol <=> UDP + Undecaprenyl-diphospho-N-acetylmuramoyl-(N-acetylglucosamine)-L-alanyl-gamma-D-glutamyl-L-lysyl-D-alanyl-D-alanine in the cytosol. UDP-N-acetylglucosamine-N-acetylmuramyl-(pentapeptide)pyrophosphoryl-undecaprenol N-acetylglucosamine transferase (EC 2.4.1.227), no gene assigned.
- H2O + Bactoprenyl diphosphate => Phosphate + H+ + Undecaprenylphosphate in the cytosol. Undecaprenyl-diphosphate phosphohydrolase (EC 3.6.1.27), no gene assigned.